Glutamate Metabolism in Escherichia coli str. K-12 substr. MG1655
Subsystem of acetateanerobicNO3 (SBRG/MetPath), a genome-scale metabolic model of Escherichia coli str. K-12 substr. MG1655. It holds 6 reactions and 11 genes.

1. Glutaminase, EC 1.4.1.13, 1.4.7.1, 3.5.1.2
   L-Glutamine + H2O -> L-Glutamate + Ammonium  (periplasm)
   Genes: ansB

2. Glutamine synthetase, EC 6.3.1.2
   ATP + L-Glutamate + Ammonium -> ADP + L-Glutamine + H+ + Phosphate  (cytosol)
   Genes: glnA or puuA

3. Glutaminase, EC 1.4.1.13, 1.4.7.1, 3.5.1.2
   L-Glutamine + H2O -> L-Glutamate + Ammonium  (cytosol)
   Genes: pabB or glsA or glsB

4. Glutamate Decarboxylase, EC 4.1.1.15
   L-Glutamate + H+ -> 4-Aminobutanoate + CO2  (cytosol)
   Genes: gadA or gadB

5. Glutamate dehydrogenase (NADP), EC 1.4.1.13, 1.4.1.3, 1.4.1.4
   L-Glutamate + H2O + Nicotinamide adenine dinucleotide phosphate <-> 2-Oxoglutarate + H+ + Nicotinamide adenine dinucleotide phosphate - reduced + Ammonium  (cytosol)
   Genes: gdhA

6. Glutamate synthase (NADPH), EC 1.4.1.13
   2-Oxoglutarate + L-Glutamine + H+ + Nicotinamide adenine dinucleotide phosphate - reduced -> 2 L-Glutamate + Nicotinamide adenine dinucleotide phosphate  (cytosol)
   Genes: gltB and gltD